One subsystem of Enterobacter-Hormaechei (paromita98/RECONSTRUCTION-OF-GENOME-SCALE-METABOLIC-MODEL), a genome-scale metabolic model of Enterobacter hormaechei: 10 reactions and 9 genes.

- ATP + L-Glutamate + 10-Formyltetrahydrofolate => Phosphate + H+ + ADP + 10-Formyl-THF-L-glutamate in the cytosol. 10-Formyltetrahydrofolate:L-glutamate ligase (ADP-forming) (EC 6.3.2.12), encoded by NZ_CP035385_1_3319647_3318415.
- ABEE + 6-hydroxymethyl dihydropterin => H2O + Dihydropteroate in the cytosol. 2-amino-4-hydroxy-6-hydroxymethyl-7,8-dihydropteridine:4-aminobenzoate 2-amino-4-hydroxydihydropteridine-6-methenyltransferase (EC 2.5.1.15), encoded by NZ_CP035387_1_34025_34861.
- ATP + L-Glutamate + Dihydropteroate => Phosphate + H+ + ADP + Dihydrofolate in the cytosol. 7,8-dihydropteroate:L-glutamate ligase (ADP-forming) (EC 6.3.2.12), encoded by NZ_CP035385_1_3319647_3318415.
- NAD + Tetrahydrofolate <=> H+ + NADH + Dihydrofolate in the cytosol. 5,6,7,8-Tetrahydrofolate:NAD+ oxidoreductase (EC 1.5.1.3, 1.5.1.4), encoded by NZ_CP035385_1_1120066_1118696 or NZ_CP035385_1_1288681_1290621 or NZ_CP035385_1_1718915_1720207 or NZ_CP035385_1_2054671_2053256 or NZ_CP035385_1_3471385_3472797 or NZ_CP035385_1_3713261_3711744 or NZ_CP035385_1_4196399_4197763.
- NADP + Tetrahydrofolate <=> H+ + NADPH + Dihydrofolate in the cytosol. 5,6,7,8-Tetrahydrofolate:NADP+ oxidoreductase (EC 1.5.1.3, 1.5.1.4), encoded by NZ_CP035385_1_1120066_1118696 or NZ_CP035385_1_1288681_1290621 or NZ_CP035385_1_1718915_1720207 or NZ_CP035385_1_2054671_2053256 or NZ_CP035385_1_3471385_3472797 or NZ_CP035385_1_3713261_3711744 or NZ_CP035385_1_4196399_4197763.
- NAD + Dihydrofolate <=> H+ + NADH + Folate in the cytosol. Dihydrofolate:NAD+ oxidoreductase (EC 1.5.1.3, 1.5.1.4), encoded by NZ_CP035385_1_1120066_1118696 or NZ_CP035385_1_1288681_1290621 or NZ_CP035385_1_1718915_1720207 or NZ_CP035385_1_2054671_2053256 or NZ_CP035385_1_3471385_3472797 or NZ_CP035385_1_3713261_3711744 or NZ_CP035385_1_4196399_4197763.
- H+ + NADPH + Folate => NADP + Dihydrofolate in the cytosol. Dihydrofolate:NADP+ oxidoreductase (EC 1.5.1.3, 1.5.1.4), encoded by NZ_CP035385_1_1120066_1118696 or NZ_CP035385_1_1288681_1290621 or NZ_CP035385_1_1718915_1720207 or NZ_CP035385_1_2054671_2053256 or NZ_CP035385_1_3471385_3472797 or NZ_CP035385_1_3713261_3711744 or NZ_CP035385_1_4196399_4197763.
- 2 H+ + 2 NADPH + Folate => 2 NADP + Tetrahydrofolate in the cytosol. 5,6,7,8-tetrahydrofolate:NADP+ oxidoreductase (EC 1.5.1.3, 1.5.1.4), encoded by NZ_CP035385_1_1120066_1118696 or NZ_CP035385_1_1288681_1290621 or NZ_CP035385_1_1718915_1720207 or NZ_CP035385_1_2054671_2053256 or NZ_CP035385_1_3471385_3472797 or NZ_CP035385_1_3713261_3711744 or NZ_CP035385_1_4196399_4197763.
- 2 H+ + 2 NADH + Folate => 2 NAD + Tetrahydrofolate in the cytosol. 5,6,7,8-Tetrahydrofolate:NAD+ oxidoreductase (EC 1.5.1.3, 1.5.1.4), encoded by NZ_CP035385_1_1120066_1118696 or NZ_CP035385_1_1288681_1290621 or NZ_CP035385_1_1718915_1720207 or NZ_CP035385_1_2054671_2053256 or NZ_CP035385_1_3471385_3472797 or NZ_CP035385_1_3713261_3711744 or NZ_CP035385_1_4196399_4197763.
- ABEE + 2-Amino-4-hydroxy-6-hydroxymethyl-7-8-dihydropteridinediphosphate => PPi + H+ + Dihydropteroate in the cytosol. 2-amino-4-hydroxy-6-hydroxymethyl-7,8-dihydropteridine-diphosphate:4-aminobenzoate 2-amino-4-hydroxydihydropteridine-6-methenyltransferase (EC 2.5.1.15), encoded by NZ_CP035387_1_34025_34861.

Genes: NZ_CP035385_1_1120066_1118696, NZ_CP035385_1_1288681_1290621, NZ_CP035385_1_1718915_1720207, NZ_CP035385_1_2054671_2053256, NZ_CP035385_1_3471385_3472797, NZ_CP035385_1_3713261_3711744, NZ_CP035385_1_4196399_4197763, NZ_CP035385_1_3319647_3318415, NZ_CP035387_1_34025_34861

Subsystem: tetrahydrofolate biosynthesis